Reactions with no subsystem in Bacteroides fragilis (strain 638R) (part 5 of 5)
Subsystem of Path2Models BMID000000141545, a genome-scale metabolic model of Bacteroides fragilis (strain 638R). It holds 645 reactions and 419 genes.

523. MNXR22557_i
   pyruvate + hydroxylamine <-> H2O + pyruvate oxime  (intracellular)

524. MNXR37110_i, EC 6.3.2.17
   ATP + an N10-formyl-tetrahydrofolate + L-glutamate <-> ADP + an N10-formyl-tetrahydrofolate + phosphate  (intracellular)
   Genes: MetaCyc_GHND_2774_MONOMER

525. MNXR22733_i, EC 3.5.4.9
   5,10-methenyl-tetrahydropteroyl-[γ-Glu](n) + H2O <-> an N10-formyl-tetrahydrofolate  (intracellular)
   Genes: MetaCyc_GHND_2986_MONOMER

526. MNXR37935_i, EC 6.3.2.17
   a 5,10-methylene-tetrahydrofolate + ATP + L-glutamate <-> a 5,10-methylene-tetrahydrofolate + ADP + phosphate  (intracellular)
   Genes: MetaCyc_GHND_2774_MONOMER

527. MNXR32575_i, EC 4.2.1.75
   H2O + uroporphyrinogen III(8-) <-> hydroxymethylbilane  (intracellular)
   Genes: MetaCyc_GHND_58_MONOMER

528. MNXR24160_i, EC 2.8.1.7
   L-cysteine zwitterion + an L-cysteine desulfurase <-> L-alanine zwitterion + an [L-cysteine desulfurase]-S-sulfanyl-L-cysteine  (intracellular)
   Genes: MetaCyc_GHND_266_MONOMER

529. MNXR22265_i
   AMP + an L-cysteine desulfurase + a thiocarboxy-adenylated-[ThiS-Protein] <-> an [L-cysteine desulfurase]-S-sulfanyl-L-cysteine + a carboxy-adenylated-[ThiS sulfur-carrier protein]  (intracellular)

530. MNXR21031_i
   (5-hydroxyindol-3-yl)acetaldehyde + L-cysteine zwitterion <-> 5-hydroxyindole thiazolidine carboxylate + H2O  (intracellular)

531. MNXR22800_i
   2 a biotinylated [BCCP monomer] <-> a biotinylated [BCCP dimer]  (intracellular)

532. citrate hydroxymutase, EC 4.2.1.3
   isocitrate(3-) <-> citrate  (intracellular)
   Genes: BF638R_3569
   KEGG R01324

533. 3-isopropylmalate dehydratase, EC 4.2.1.33
   (2S)-2-isopropylmalate(2-) <-> (2R,3S)-3-isopropylmalate(2-)  (intracellular)
   Genes: BF638R_3301 or BF638R_3300 or MetaCyc_GHND_3196_MONOMER or MetaCyc_GHND_3197_MONOMER
   KEGG R10170

534. ATP:D-hexose 6-phosphotransferase, EC 2.7.1.1
   H(+) + D-hexose 6-phosphate + ADP <-> D-hexose + ATP  (intracellular)
   Genes: MetaCyc_GHND_2436_MONOMER
   KEGG R02848

535. MNXR11325_i, EC 2.7.8.26
   H(+) + GMP(3-) + adenosylcobalamin 5'-phosphate <-> adenosylcobinamide-GDP + alpha-ribazole 5'-phosphate(2-)  (intracellular)
   Genes: MetaCyc_GHND_2403_MONOMER

536. MNXR56429_i, EC 3.1.3.3
   H(+) + serine zwitterion + phosphate <-> H(+) + O-phosphonatooxyserine(2-) + H2O  (intracellular)
   Genes: MetaCyc_GHND_2319_MONOMER

537. MNXR2850_i, EC 5.3.1.12
   D-galacturonate <-> D-tagaturonate  (intracellular)
   Genes: MetaCyc_GHND_2312_MONOMER

538. MNXR61915_i, EC 1.11.1.5
   2 H2O + 2 ferricytochrome c <-> 2 a reduced c-type cytochrome + hydrogen peroxide  (intracellular)
   Genes: MetaCyc_GHND_2290_MONOMER

539. MNXR20621_i, EC 1.11.1.7
   2 H2O + 2 a phenoxyl radical of a phenolic donor <-> a phenolic donor + hydrogen peroxide  (intracellular)
   Genes: MetaCyc_GHND_2245_MONOMER or MetaCyc_GHND_2288_MONOMER

540. MNXR32942_i, EC 5.3.1.5
   aldehydo-D-xylose <-> D-xylulose  (intracellular)
   Genes: MetaCyc_GHND_2284_MONOMER

541. MNXR5372_i, EC 2.7.1.17
   H(+) + D-xylulose 5-phosphate(2-) + ADP <-> ATP + D-xylulose  (intracellular)
   Genes: MetaCyc_GHND_2283_MONOMER

542. MNXR21219_i, EC 1.11.2.-
   H2O + phenoxy radical VI <-> phenoxy radical VIII + hydrogen peroxide  (intracellular)
   Genes: MetaCyc_GHND_2245_MONOMER

543. MNXR21218_i, EC 1.11.2.-
   H2O + phenoxy radical VI <-> 2 H(+) + phenoxy radical VII + hydrogen peroxide  (intracellular)
   Genes: MetaCyc_GHND_2245_MONOMER

544. RXN-14006
   S-methyl-5-thio-D-ribulose 1-phosphate(2-) <-> 1-methylthio-xylulose 5-phosphate: C6H11O7PS  (intracellular)

545. MNXR62032_i, EC 5.1.99.1
   (S)-methylmalonyl-CoA <-> (R)-methylmalonyl-CoA  (intracellular)

546. 1-Phosphatidyl-D-myo-inositol inositolphosphohydrolase (cyclic-phosphate-forming), EC 4.6.1.13
   a 1-phosphatidyl-1D-myo-inositol <-> 1D-myo-inositol 1,2-cyclic phosphate(1-) + 1,2-diacyl-sn-glycerol  (intracellular)
   Genes: MetaCyc_GHND_1676_MONOMER
   KEGG R03364

547. MNXR62415_i, EC 3.2.1.52
   H2O + an N-acetyl-D-galactosalaminyl-[glycoprotein] <-> Polysaccharide + N-acetyl-beta-D-galactosamine  (intracellular)
   Genes: MetaCyc_GHND_543_MONOMER or MetaCyc_GHND_978_MONOMER or MetaCyc_GHND_1660_MONOMER or MetaCyc_GHND_1662_MONOMER

548. 4-hydroxy-3-methoxycinnamoyl-sugar hydrolase, EC 3.1.1.73
   2 H(+) + Polysaccharide + ferulate <-> feruloyl-polysaccharide + H2O  (intracellular)
   KEGG R07292

549. MNXR21971_i, EC 3.2.1.179
   N-acetyl-beta-D-galactosamine + 5-dehydro-4-deoxy-D-glucuronate <-> 4-deoxy-beta-D-gluc-4-enuronosyl-(1->3)-N-acetyl-D-galactosamine + H2O  (intracellular)

550. 4-Deoxy-beta-D-gluc-4-enuronosyl-(1,3)-N-acetyl-D-galactosamine-4-sulfate 4-sulfohydrolase, EC 3.1.6.9
   H2O + 2-acetamido-2-deoxy-3-O-(4-deoxy-alpha-L-threo-hex-4-enopyranosyluronate)-4-O-sulfonato-D-galactopyranose(2-) <-> H(+) + 4-deoxy-beta-D-gluc-4-enuronosyl-(1->3)-N-acetyl-D-galactosamine + sulfate  (intracellular)
   KEGG R03517

551. 4-Deoxy-beta-D-gluc-4-enuronosyl-(1,3)-N-acetyl-D-galactosamine-6-sulfate 6-sulfohydrolase, EC 3.1.6.10
   H2O + 2-acetamido-2-deoxy-3-O-(4-deoxy-alpha-L-threo-hex-4-enopyranosyluronate)-6-O-sulfonato-D-galactopyranose(2-) <-> H(+) + 4-deoxy-beta-D-gluc-4-enuronosyl-(1->3)-N-acetyl-D-galactosamine + sulfate  (intracellular)
   KEGG R03518

552. MNXR38070_i, EC 3.1.6.2
   H2O + 3-β-hydroxyandrost-5-en-17-one 3-sulfate <-> 3 H(+) + dehydroepiandrosterone + sulfate  (intracellular)
   Genes: MetaCyc_GHND_16_MONOMER or MetaCyc_GHND_547_MONOMER or MetaCyc_GHND_1003_MONOMER or MetaCyc_GHND_1004_MONOMER or MetaCyc_GHND_1503_MONOMER or MetaCyc_GHND_4229_MONOMER

553. aryl-sulfate sulfohydrolase, EC 3.1.6.1
   H(+) + phenol + sulfate <-> aryl sulfate + H2O  (intracellular)
   Genes: MetaCyc_GHND_16_MONOMER or MetaCyc_GHND_547_MONOMER or MetaCyc_GHND_825_MONOMER or MetaCyc_GHND_828_MONOMER or MetaCyc_GHND_1003_MONOMER or MetaCyc_GHND_1004_MONOMER or MetaCyc_GHND_1238_MONOMER or MetaCyc_GHND_1503_MONOMER or MetaCyc_GHND_3023_MONOMER or MetaCyc_GHND_3139_MONOMER or MetaCyc_GHND_4229_MONOMER
   KEGG R01243

554. Choline sulfate sulfohydrolase, EC 3.1.6.6
   H(+) + sulfate + choline <-> choline sulfate + H2O  (intracellular)
   Genes: MetaCyc_GHND_65_MONOMER
   KEGG R01028

555. MNXR62645_i, EC 3.2.1.52
   H2O + beta-D-GlcpNAc-(1->4)-beta-D-GlcpNAc-(1->4)-beta-D-GlcpNAc <-> N-acetyl-D-glucosamine + N,N'-diacetylchitobiose  (intracellular)
   Genes: MetaCyc_GHND_543_MONOMER or MetaCyc_GHND_978_MONOMER or MetaCyc_GHND_1660_MONOMER or MetaCyc_GHND_1662_MONOMER

556. MNXR61703_i, EC 3.2.1.25
   H2O + beta-D-mannoside <-> beta-D-mannose + A  (intracellular)
   Genes: MetaCyc_GHND_789_MONOMER or MetaCyc_GHND_1659_MONOMER

557. MNXR61712_i, EC 3.2.1.52
   an N-acetyl-β-D-hexosaminide + H2O <-> an N-acetyl-β-D-hexosamine + A  (intracellular)
   Genes: MetaCyc_GHND_543_MONOMER or MetaCyc_GHND_978_MONOMER or MetaCyc_GHND_1660_MONOMER or MetaCyc_GHND_1662_MONOMER or MetaCyc_GHND_4001_MONOMER

558. MNXR61711_i, EC 3.2.1.50
   A + N-acetyl-α-D-glucosamine <-> H2O + N-acetyl-alpha-D-glucosaminide  (intracellular)
   Genes: MetaCyc_GHND_625_MONOMER

559. MNXR61702_i, EC 3.2.1.24
   A + alpha-D-mannose <-> H2O + alpha-D-mannoside  (intracellular)
   Genes: MetaCyc_GHND_330_MONOMER

560. MNXR24146_i
   DNA with G-A mismatch <-> DNA with removed adenine mismatch leaving an AP site  (intracellular)
   Genes: MetaCyc_GHND_1502_MONOMER

561. MNXR62102_i, EC 2.5.1.17
   ATP + cob(I)yrinate a,c-diamide <-> adenosylcob(III)yrinate a,c-diamide + triphosphate(4-)  (intracellular)

562. MNXR9339_i, EC 3.1.3.73
   H2O + adenosylcobalamin 5'-phosphate <-> adenosylcobalamin + phosphate  (intracellular)

563. 1,2-diacyl-sn-glycerol-3-diphosphate phosphohydrolase, EC 3.1.3.81
   H2O + 1,2-diacyl-sn-glycerol 3-diphosphate <-> H(+) + a 1,2-diacylglycerol-3-phosphate + phosphate  (intracellular)
   Genes: MetaCyc_GHND_4373_MONOMER
   KEGG R09644

564. MNXR61838_i, EC 5.99.1.3
   ATP + double-stranded DNA <-> a negatively supercoiled DNA + ADP + phosphate  (intracellular)
   Genes: MetaCyc_GHND_283_MONOMER or MetaCyc_GHND_392_MONOMER or MetaCyc_GHND_2375_MONOMER or MetaCyc_GHND_4370_MONOMER

565. MNXR20040_i, EC 5.99.1.2
   a negatively supercoiled DNA <-> a relaxed DNA  (intracellular)
   Genes: MetaCyc_GHND_392_MONOMER or MetaCyc_GHND_1985_MONOMER or MetaCyc_GHND_3501_MONOMER or MetaCyc_GHND_4181_MONOMER or MetaCyc_GHND_4293_MONOMER or MetaCyc_GHND_4370_MONOMER

566. D-glycero-beta-D-manno-heptose-7-phosphate aldose-ketose-isomerase, EC 5.3.1.28
   sedoheptulose 7-phosphate(2-) <-> D-glycero-D-manno-heptose 7-phosphate  (intracellular)
   Genes: MetaCyc_GHND_1383_MONOMER
   KEGG R09768

567. MNXR63873_i, EC 2.7.7.-
   single-stranded DNA <-> a short RNA Segment  (intracellular)
   Genes: MetaCyc_GHND_3680_MONOMER or MetaCyc_GHND_4252_MONOMER

568. MNXR61732_i, EC 3.2.1.96
   H2O + a glycopeptide-D-mannosyl-N4-(N-acetyl-D-glucosaminyl)2-asparagine <-> a glycopeptide-D-mannosyl-N4-N-acetyl-D-glucosamine + N-acetyl-D-glucosamine-asparagine  (intracellular)
   Genes: MetaCyc_GHND_1270_MONOMER

569. MNXR37688_i, EC 6.2.1.26
   ADP + phosphate + 4-(2'-carboxyphenyl)-4-oxobutyryl-CoA <-> CoA + 2-succinatobenzoate + ATP  (intracellular)
   Genes: MetaCyc_GHND_1263_MONOMER

570. beta-Lactamhydrolase, EC 3.5.2.6
   beta-lactam + H2O <-> a substituted β-amino acid  (intracellular)
   Genes: MetaCyc_GHND_415_MONOMER or MetaCyc_GHND_1210_MONOMER
   KEGG R03743

571. MNXR19648_i, EC 3.1.21.2
   an AP(apurinic or apyrimidinic) site created by glycosylic bond cleavage <-> AP site removed from DNA  (intracellular)
   Genes: MetaCyc_GHND_1202_MONOMER

572. MNXR62606_i, EC 3.1.1.29
   H2O + Asn-tRNA(Asn) <-> 2 H(+) + L-asparagine zwitterion + tRNA(Asn)  (intracellular)
   Genes: MetaCyc_GHND_1157_MONOMER

573. MNXR61873_i, EC 3.1.1.29
   H2O + N-substituted aminoacyl-tRNA <-> an N-substituted amino acid + polynucleotide  (intracellular)
   Genes: MetaCyc_GHND_1157_MONOMER

574. MNXR20567_i, EC 2.7.1.59
   H(+) + N-acetyl-D-glucosamine 6-phosphate + ADP <-> N-acetyl-beta-D-glucosamine + ATP  (intracellular)

575. MNXR63890_i, EC 3.2.1.52
   N-acetyl-beta-D-glucosamine + 1,6-anhydro-N-acetyl-beta-muramate <-> N-acetyl-β-D-glucosamine(anhydrous)-N-acetylmuramate + H2O  (intracellular)
   Genes: MetaCyc_GHND_543_MONOMER or MetaCyc_GHND_978_MONOMER or MetaCyc_GHND_1660_MONOMER or MetaCyc_GHND_1662_MONOMER

576. MNXR24228_i, EC 3.5.1.28
   GlcNAc-1,6-anhMurNAc-L-Ala-γ-D-Glu-DAP-D-Ala + H2O <-> N-acetyl-β-D-glucosamine(anhydrous)-N-acetylmuramate + L-alanyl-gamma-D-glutamyl-meso-diaminopimelate-D-alanine  (intracellular)
   Genes: MetaCyc_GHND_426_MONOMER or MetaCyc_GHND_2461_MONOMER or MetaCyc_GHND_2713_MONOMER or MetaCyc_GHND_3520_MONOMER

577. MNXR26737_i, EC 3.4.17.13
   H2O + L-alanyl-gamma-D-glutamyl-meso-diaminopimelate-D-alanine <-> L-alanyl-gamma-D-glutamyl-meso-diaminopimelate + D-alanine zwitterion  (intracellular)
   Genes: MetaCyc_GHND_4103_MONOMER

578. D-Ala-D-Ala dipeptidase, EC 3.4.13.22, 3.4.17.14
   H2O + D-alanyl-D-alanine <-> 2 D-alanine zwitterion  (intracellular)
   Genes: MetaCyc_GHND_4353_MONOMER
   KEGG R07651

579. MNXR19855_i, EC 3.4.17.13
   D-alanine zwitterion + N-Acetyl-D-glucosaminyl-N-acetylmuramoyl-L-Ala-D-glutamyl-6-carboxy-L-lysine <-> N-Acetyl-D-glucosaminyl-N-acetylmuramoyl-L-Ala-D-glutamyl-6-carboxy-L-lysyl-D-alanine + H2O  (intracellular)
   Genes: MetaCyc_GHND_4103_MONOMER

580. MNXR62348_i, EC 3.4.16.4
   a peptidoglycan dimer (meso-diaminopimelate containing) + 2 H2O <-> a peptidoglycan with D,D cross-links (meso-diaminopimelate containing) + 2 D-alanine zwitterion + Undecaprenyl diphosphate  (intracellular)

581. MNXR63920_i, EC 2.4.1.129
   H(+) + a peptidoglycan dimer (meso-diaminopimelate containing) + Undecaprenyl diphosphate <-> 2 N-acetylmuramoyl-L-alanyl-D-glutamyl-meso-2,6-diaminopimelyl-D-alanyl-D-alanine-diphosphoundecaprenyl-N-acetylglucosamine  (intracellular)
   Genes: MetaCyc_GHND_1857_MONOMER

582. MNXR61525_i, EC 2.4.1.129
   undecaprenyldiphosphonato-N-acetyl-(N-acetylglucosaminyl)muramoyl-L-alanyl-gamma-D-glutamyl-L-lysyl-D-alanyl-D-alanine + peptidoglycan <-> peptidoglycan + Undecaprenyl diphosphate  (intracellular)

583. MNXR61714_i, EC 3.2.1.55
   H2O + a (1->5)-α-L-arabinan oligosaccharide <-> beta-L-arabinofuranose  (intracellular)
   Genes: MetaCyc_GHND_1209_MONOMER or MetaCyc_GHND_4130_MONOMER

584. MNXR61477_i, EC 3.8.1.10, 3.8.1.2
   H2O + an (S)-2-haloacid <-> (R)-2-hydroxyacid + halide  (intracellular)
   Genes: MetaCyc_GHND_4111_MONOMER

585. MNXR2316_i, EC 6.3.3.2
   (6R)-5,10-methenyltetrahydrofolate + ADP + phosphate <-> (6S)-5-formyltetrahydrofolate(2-) + ATP  (intracellular)
   Genes: MetaCyc_GHND_904_MONOMER

586. MNXR24206_i, EC 2.7.7.-
   an insertion sequence element IS30 <-> an insertion sequence IS30 with integrated transposon  (intracellular)
   Genes: MetaCyc_GHND_617_MONOMER or MetaCyc_GHND_1108_MONOMER or MetaCyc_GHND_1131_MONOMER or MetaCyc_GHND_1284_MONOMER or MetaCyc_GHND_1712_MONOMER or MetaCyc_GHND_1736_MONOMER or MetaCyc_GHND_1866_MONOMER or MetaCyc_GHND_2036_MONOMER or MetaCyc_GHND_2582_MONOMER or MetaCyc_GHND_3978_MONOMER or MetaCyc_GHND_3994_MONOMER or MetaCyc_GHND_4009_MONOMER or MetaCyc_GHND_4010_MONOMER or MetaCyc_GHND_4075_MONOMER or MetaCyc_GHND_4076_MONOMER

587. MNXR48354_i, EC 5.4.99.12
   a tRNA pseudouridine38-40 <-> a tRNA uridine38-40  (intracellular)
   Genes: MetaCyc_GHND_52_MONOMER or MetaCyc_GHND_870_MONOMER

588. MNXR63914_i, EC 3.2.1.-
   alpha-lactose <-> beta-(1->6)-galactobiose  (intracellular)
   Genes: MetaCyc_GHND_29_MONOMER or MetaCyc_GHND_367_MONOMER or MetaCyc_GHND_598_MONOMER or MetaCyc_GHND_683_MONOMER or MetaCyc_GHND_874_MONOMER or MetaCyc_GHND_1602_MONOMER or MetaCyc_GHND_1664_MONOMER or MetaCyc_GHND_1845_MONOMER or MetaCyc_GHND_4003_MONOMER

589. MNXR61684_i, EC 3.2.1.127
   alpha-L-fucopyranose + fragments of immunoglobuline G glycopeptide <-> an immunoglobulin G glycopeptide + H2O  (intracellular)
   Genes: MetaCyc_GHND_28_MONOMER or MetaCyc_GHND_833_MONOMER

590. MNXR23080_i, EC 2.1.1.253
   a [methyl-(Co(III) tetramethylammonium-specific corrinoid protein] + coenzyme M <-> a [Co(I) tetramethylammonium-specific corrinoid protein] + methyl-CoM(1-)  (intracellular)
   Genes: MetaCyc_GHND_795_MONOMER

591. MNXR61726_i, EC 3.2.1.78
   H2O + mannan <-> mannotetraose  (intracellular)
   Genes: MetaCyc_GHND_789_MONOMER

592. MNXR63330_i, EC 2.7.7.37
   H(+) + UDP + beta-L-arabinose 1-phosphate(2-) <-> UDP-L-arabinose(2-) + phosphate  (intracellular)
   Genes: MetaCyc_GHND_763_MONOMER

593. MNXR24217_i, EC 3.2.1.-
   a peptidoglycan polymer <-> a peptidoglycan polymer with GlcNAc end + a peptidoglycan polymer with 1,6-anhydromuropeptide end  (intracellular)
   Genes: MetaCyc_GHND_712_MONOMER

594. MNXR19579_i, EC 2.7.13.3
   H(+) + a protein N-phospho-L-histidine + ADP <-> ATP + a [protein]-L-histidine  (intracellular)
   Genes: MetaCyc_GHND_686_MONOMER

595. MNXR9193_i, EC 5.4.99.28
   a tRNA pseudouridine32 <-> a tRNA uridine32  (intracellular)
   Genes: MetaCyc_GHND_52_MONOMER or MetaCyc_GHND_479_MONOMER or MetaCyc_GHND_1079_MONOMER or MetaCyc_GHND_3755_MONOMER or MetaCyc_GHND_3863_MONOMER

596. MNXR9197_i, EC 5.4.99.20
   a 23S rRNA pseudouridine2457 <-> a 23S rRNA uridine2457  (intracellular)
   Genes: MetaCyc_GHND_479_MONOMER or MetaCyc_GHND_1079_MONOMER or MetaCyc_GHND_3755_MONOMER or MetaCyc_GHND_3863_MONOMER

597. MNXR9199_i, EC 5.4.99.22
   a pseudouridine2605 in 23S rRNA <-> a 23S rRNA uridine2605  (intracellular)
   Genes: MetaCyc_GHND_479_MONOMER or MetaCyc_GHND_1079_MONOMER or MetaCyc_GHND_3755_MONOMER or MetaCyc_GHND_3863_MONOMER

598. MNXR21745_i, EC 5.4.99.24
   a 23S rRNA pseudouridine955/2504/2580 <-> a 23S rRNA uridine955/2504/2580  (intracellular)
   Genes: MetaCyc_GHND_479_MONOMER or MetaCyc_GHND_1079_MONOMER or MetaCyc_GHND_3755_MONOMER or MetaCyc_GHND_3863_MONOMER

599. MNXR9198_i, EC 5.4.99.21
   a 23S rRNA pseudouridine2604 <-> a uridine2604 in 23S rRNA  (intracellular)
   Genes: MetaCyc_GHND_479_MONOMER or MetaCyc_GHND_1079_MONOMER or MetaCyc_GHND_3755_MONOMER or MetaCyc_GHND_3863_MONOMER

600. MNXR21744_i, EC 5.4.99.23
   a 23S rRNA pseudouridine1911/1915/1917 <-> a 23S rRNA uridine1911/1915/1917  (intracellular)
   Genes: MetaCyc_GHND_479_MONOMER or MetaCyc_GHND_1079_MONOMER or MetaCyc_GHND_3755_MONOMER or MetaCyc_GHND_3863_MONOMER

601. MNXR49336_i, EC 5.2.1.8
   peptidylproline (ω = 180) <-> peptidylproline (ω = 0)  (intracellular)
   Genes: MetaCyc_GHND_2068_MONOMER or MetaCyc_GHND_3860_MONOMER

602. MNXR61727_i, EC 3.2.1.8
   H2O + a (1→4)-β-D-xylan <-> xylotetraose  (intracellular)
   Genes: MetaCyc_GHND_600_MONOMER

603. MNXR61705_i, EC 3.2.1.37
   H2O + xylotetraose <-> beta-D-xylose  (intracellular)

604. MNXR63871_i
   ADP + single-stranded DNA + phosphate <-> a supercoiled duplex DNA + ATP  (intracellular)
   Genes: MetaCyc_GHND_932_MONOMER or MetaCyc_GHND_1290_MONOMER or MetaCyc_GHND_2169_MONOMER or MetaCyc_GHND_2213_MONOMER or MetaCyc_GHND_2470_MONOMER or MetaCyc_GHND_3181_MONOMER or MetaCyc_GHND_3694_MONOMER or MetaCyc_GHND_3822_MONOMER

605. RXN-14026
   CMP + H2O <-> cytidine + phosphate  (intracellular)
   Genes: MetaCyc_GHND_541_MONOMER or MetaCyc_GHND_542_MONOMER

606. MNXR64216_i, EC 3.6.1.45
   H2O + UDP-sugar <-> 2 H(+) + alpha-D-hexose 1-phosphate(2-) + UMP(2-)  (intracellular)
   Genes: MetaCyc_GHND_541_MONOMER

607. MNXR57105_i, EC 2.7.7.37
   H(+) + alpha-D-hexose 1-phosphate(2-) + ribonucleoside diphosphate <-> a nucleotide diphosphate-aldose + phosphate  (intracellular)
   Genes: MetaCyc_GHND_763_MONOMER

608. MNXR61617_i, EC 2.7.8.6
   UMP(2-) + α-D-galactosyl-diphosphoundecaprenol <-> ditrans,octacis-undecaprenyl phosphate + UDP-alpha-D-galactose  (intracellular)
   Genes: MetaCyc_GHND_1397_MONOMER

609. RXN-14025
   UMP(2-) + H2O <-> uridine + phosphate  (intracellular)
   Genes: MetaCyc_GHND_541_MONOMER or MetaCyc_GHND_542_MONOMER

610. MNXR19809_i, EC 3.2.1.99
   a (1->5)-α-L-arabinan oligosaccharide <-> an L-arabinan + H2O  (intracellular)

611. MNXR63637_i, EC 2.6.1.-
   H(+) + an aminated amine donor + vanillin <-> vanillylamine + a deaminated amine donor  (intracellular)
   Genes: MetaCyc_GHND_762_MONOMER or MetaCyc_GHND_934_MONOMER or MetaCyc_GHND_1041_MONOMER or MetaCyc_GHND_1049_MONOMER or MetaCyc_GHND_1376_MONOMER or MetaCyc_GHND_1921_MONOMER or MetaCyc_GHND_2111_MONOMER or MetaCyc_GHND_2594_MONOMER or MetaCyc_GHND_3405_MONOMER or MetaCyc_GHND_3676_MONOMER

612. MNXR26369_i, EC 6.3.2.10
   H(+) + UDP-N-acetylmuramoyl-L-alanyl-gamma-D-glutamyl-L-lysyl-D-alanyl-D-alanine(3-) + ADP + phosphate <-> ATP + D-alanyl-D-alanine + UDP-N-acetylmuramoyl-L-alanyl-D-gamma-glutamyl-L-lysine(3-)  (intracellular)
   Genes: MetaCyc_GHND_439_MONOMER

613. MNXR24216_i, EC 3.2.2.20
   3-methyladenine + a DNA containing a purinic site <-> a DNA with alkylated adenine + H2O  (intracellular)
   Genes: MetaCyc_GHND_3664_MONOMER

614. 2-O-(6-phospho-alpha-D-mannosyl)-D-glycerate 6-phosphomannohydrolase, EC 3.2.1.170
   H2O + 2-O-(6-phospho-alpha-D-mannosyl)-D-glycerate <-> D-glycerate + D-mannopyranose 6-phosphate(2-)  (intracellular)
   Genes: MetaCyc_GHND_330_MONOMER
   KEGG R09645

615. MNXR62026_i, EC 2.1.2.9
   (6S)-5,6,7,8-tetrahydrofolate + N-formylmethionyl-tRNA(fMet) <-> 10-formyltetrahydrofolate(2-) + L-methionyl-tRNA(fMet)  (intracellular)
   Genes: MetaCyc_GHND_3629_MONOMER

616. MNXR61924_i, EC 5.3.1.3
   D-lyxose <-> D-ribulose  (intracellular)
   Genes: MetaCyc_GHND_250_MONOMER

617. MNXR62226_i, EC 4.1.2.25
   glycolaldehyde + 2-amino-6-(hydroxymethyl)-7,8-dihydropteridin-4-ol <-> 7,8-dihydromonapterin  (intracellular)
   Genes: MetaCyc_GHND_3582_MONOMER

618. MNXR9190_i, EC 5.4.99.25
   a tRNA pseudouridine55 <-> a tRNA uridine55  (intracellular)
   Genes: MetaCyc_GHND_52_MONOMER

619. MNXR9191_i, EC 5.4.99.26
   a tRNA pseudouridine65 <-> a tRNA uridine65  (intracellular)
   Genes: MetaCyc_GHND_52_MONOMER

620. MNXR9192_i, EC 5.4.99.27
   a tRNA pseudouridine13 <-> a tRNA uridine13  (intracellular)
   Genes: MetaCyc_GHND_52_MONOMER

621. MNXR20037_i, EC 5.3.3.14
   a cis-Δ3-decenoyl-[acp] <-> a trans-Δ2-decenoyl-[acp]  (intracellular)

622. MNXR21669_i, EC 4.2.1.-
   H2O + 5-chloro-4-hydroxy-2-oxopentanoate <-> 5-chloro-5-deoxy-D-ribonate  (intracellular)
   Genes: MetaCyc_GHND_3467_MONOMER

623. MNXR61645_i, EC 3.1.21.1
   double-stranded DNA <-> a 5' phosphodinucleotide + a 5'-phosphooligonucleotide  (intracellular)
   Genes: MetaCyc_GHND_3447_MONOMER

624. MNXR49556_i
   an epoxyqueuosine34 in tRNA <-> queuosine at position 34 of a tRNA  (intracellular)

625. MNXR49145_i, EC 5.1.3.17
   [heparan-sulfate]-β-D-glucuronate <-> [heparan-sulfate]-α-L-iduronate  (intracellular)
   Genes: MetaCyc_GHND_3190_MONOMER

626. MNXR22478_i, EC 3.2.1.1
   starch + H2O <-> a large-branched glucan  (intracellular)
   Genes: MetaCyc_GHND_2976_MONOMER or MetaCyc_GHND_3062_MONOMER

627. MNXR19655_i, EC 3.1.22.4
   DNA combined with exogenous DNA to form a recombinational junction <-> resolution of recombinational junction formation of two intact strands  (intracellular)
   Genes: MetaCyc_GHND_1620_MONOMER or MetaCyc_GHND_3030_MONOMER

628. MNXR24324_i, EC 3.1.13.1
   AMP + RNase II substrate with no poly-A tail <-> RNase II poly-A substrate mRNA  (intracellular)
   Genes: MetaCyc_GHND_173_MONOMER or MetaCyc_GHND_2977_MONOMER

629. MNXR49579_i, EC 3.2.1.-
   H2O + xyloglucan <-> a xyloglucan cellotetraose  (intracellular)

630. MNXR24194_i, EC 5.99.1.-
   a DNA segment <-> a DNA segment in reverse orientation  (intracellular)
   Genes: MetaCyc_GHND_1099_MONOMER or MetaCyc_GHND_1191_MONOMER or MetaCyc_GHND_2709_MONOMER

631. MNXR24096_i, EC 1.14.13.105
   H(+) + 3-isopropenyl-6-oxoheptanoate <-> 7-hydroxy-4-isopropenyl-7-methyloxepan-2-one  (intracellular)

632. MNXR63184_i
   2-acylglycerol <-> a monoacylglycerol  (intracellular)

633. MNXR62583_i, EC 1.3.8.-
   H(+) + FADH2 + 2,5-dichloro-p-quinone <-> H(+) + 2,5-dichloro-p-quinol + FAD  (intracellular)

634. MNXR63002_i
   2-Hydroxy-2,4-pentadienoate <-> (3Z)-2-oxopent-3-enoate  (intracellular)

635. BIOMASS_REACTION
   glycine + L-tyrosine zwitterion + L-aspartate(1-) + L-lysinium(1+) + L-threonine zwitterion + L-isoleucine zwitterion + L-leucine zwitterion + L-valine zwitterion + L-argininium(1+) + L-asparagine zwitterion + glutamate(1-) + L-glutamine zwitterion + L-proline + L-histidine zwitterion + L-alanine zwitterion + L-serine + L-cysteine zwitterion + L-methionine zwitterion + L-phenylalanine + L-tryptophan zwitterion + AMP + GMP(3-) + CMP + UMP(2-) + dAMP + dGMP(2-) + dCMP(2-) + dTMP + glycogen + ATP -> ADP + phosphate + biomass  (biomass)

636. MNXR63593_i, EC 1.11.1.7
   hydrogen peroxide + 2 Betanidin <-> betanidin quinone + 2 H2O + Betanidin  (intracellular)
   Genes: MetaCyc_GHND_2245_MONOMER

637. MNXR21970_i, EC 3.2.1.180
   H2O + 2-acetamido-2-deoxy-3-O-(4-deoxy-alpha-L-threo-hex-4-enopyranosyluronate)-6-O-sulfonato-D-galactopyranose(2-) <-> N-acetyl-beta-D-galactosamine 6-sulfate + 5-dehydro-4-deoxy-D-glucuronate  (intracellular)

638. MNXR36972_i, EC 4.2.2.19, 4.2.2.20
   2-acetamido-2-deoxy-3-O-(4-deoxy-alpha-L-threo-hex-4-enopyranosyluronate)-4-O-sulfonato-D-galactopyranose(2-) <-> dermatan sulfate  (intracellular)

639. MNXR37431_i, EC 4.2.2.21
   2-acetamido-2-deoxy-3-O-(4-deoxy-alpha-L-threo-hex-4-enopyranosyluronate)-4-O-sulfonato-D-galactopyranose(2-) + dermatan sulfate <-> dermatan sulfate  (intracellular)

640. MNXR62405_i, EC 4.2.2.20, 4.2.2.5
   chondroitin 6'-sulfate <-> 2-acetamido-2-deoxy-3-O-(4-deoxy-alpha-L-threo-hex-4-enopyranosyluronate)-6-O-sulfonato-D-galactopyranose(2-)  (intracellular)
   Genes: MetaCyc_GHND_1530_MONOMER

641. MNXR62413_i, EC 4.2.2.21
   chondroitin 6'-sulfate <-> 2-acetamido-2-deoxy-3-O-(4-deoxy-alpha-L-threo-hex-4-enopyranosyluronate)-6-O-sulfonato-D-galactopyranose(2-) + chondroitin 6'-sulfate  (intracellular)

642. MNXR36974_i, EC 4.2.2.21
   chondroitin 4'-sulfate <-> 2-acetamido-2-deoxy-3-O-(4-deoxy-alpha-L-threo-hex-4-enopyranosyluronate)-4-O-sulfonato-D-galactopyranose(2-) + chondroitin 4'-sulfate  (intracellular)

643. MNXR36973_i, EC 4.2.2.20, 4.2.2.5
   chondroitin 4'-sulfate <-> 2-acetamido-2-deoxy-3-O-(4-deoxy-alpha-L-threo-hex-4-enopyranosyluronate)-4-O-sulfonato-D-galactopyranose(2-)  (intracellular)
   Genes: MetaCyc_GHND_1530_MONOMER

644. MNXR63367_i, EC 2.4.1.11
   a glucosylated glycogenin + UDP <-> a glucosylated glycogenin + UDP-D-glucose(2-)  (intracellular)
   Genes: MetaCyc_GHND_946_MONOMER

645. MNXR20651_i, EC 2.7.4.1
   ATP + long chain polyphosphate <-> long chain polyphosphate + ADP  (intracellular)
   Genes: MetaCyc_GHND_2596_MONOMER or MetaCyc_GHND_3423_MONOMER